GDP-mannose biosynthesis in an organism or community that the file does not name
Subsystem of GCA_014131695.1 (dienerlab/2026_strain_course), a genome-scale metabolic model of an organism or community that the file does not name. It holds 7 reactions and 5 genes.

1. D-glucose-6-phosphate aldose-ketose-isomerase, EC 5.3.1.9
   D-glucose-6-phosphate <=> D-fructose-6-phosphate  (cytosol)
   Genes: CP036346_1_1303
   KEGG R00771; MetaNetX MNXR106678

2. D-mannose-6-phosphate aldose-ketose-isomerase, EC 5.3.1.8
   D-mannose-6-phosphate <=> D-fructose-6-phosphate  (cytosol)
   Genes: CP036346_1_1955 or CP036346_1_2505 or CP036346_1_2809
   KEGG R00772; MetaNetX MNXR106679

3. beta-D-Glucose 6-phosphate ketol-isomerase, EC 5.3.1.9
   beta-D-Glucose 6-phosphate <=> D-fructose-6-phosphate  (cytosol)
   Genes: CP036346_1_1303

4. D-Mannose 6-phosphate 1,6-phosphomutase, EC 5.4.2.8
   D-mannose-6-phosphate <=> D-Mannose1-phosphate  (cytosol)
   Genes: CP036346_1_2139
   KEGG R01818; MetaNetX MNXR101729

5. alpha-D-Glucose 6-phosphate ketol-isomerase, EC 5.3.1.9
   D-glucose-6-phosphate <=> beta-D-Glucose 6-phosphate  (cytosol)
   Genes: CP036346_1_1303

6. D-mannose-6-phosphate aldose-ketose-isomerase, EC 5.3.1.8
   D-mannose-6-phosphate <=> 6-O-phosphonato-beta-D-fructofuranose  (cytosol)
   Genes: CP036346_1_1955 or CP036346_1_2505 or CP036346_1_2809

7. alpha-D-Glucose 6-phosphate ketol-isomerase, EC 5.3.1.9
   6-O-phosphonato-alpha-D-glucopyranose <=> 6-O-phosphonato-beta-D-fructofuranose  (cytosol)
   Genes: CP036346_1_1303